One subsystem of AA7 (Toepfer-Lab/C7-maize-syncom), a genome-scale metabolic model of an organism or community that the file does not name: 8 reactions and 6 genes.
The model file names no subsystems; reactions are grouped by the subsystem or pathway that their identifiers have in BiGG, VMH, KEGG or MetaCyc, so a group may be only a fragment of its pathway.

1. Glycogen synthase  ADPGlc   4 units
   4 ADPglucose => 4 ADP + Glycogen 4 units linear glucan + 4 H+  (cytosol)
   Genes: WP_079227271.1

2. 1 4 alpha glucan branching enzyme  glyg4n   bglyg4n
   Glycogen 4 units linear glucan => Branching glycogen 4 units  (cytosol)
   Genes: WP_079227263.1

3. Glycogen phosphorylase  4 units
   Branching glycogen 4 units + 4 Phosphate => 4 D-Glucose 1-phosphate  (cytosol)
   Genes: WP_079230020.1

4. Glycogen debranching enzyme  bglyg4n   glyg4n
   Branching glycogen 4 units => Glycogen 4 units linear glucan  (cytosol)
   Genes: WP_079227266.1

5. Glycogen phosphorylase  4 units
   Glycogen 4 units linear glucan + 4 Phosphate => 4 D-Glucose 1-phosphate  (cytosol)
   Genes: WP_079230020.1

6. Isoamylase
   Branching glycogen 4 units + H2O => Maltotetraose  (cytosol)
   Genes: WP_079227266.1

7. RXN-12960
   ATP + Maltose <=> ADP + H+ + Alpha-maltose 1-phosphate  (cytosol)
   Genes: WP_079227262.1

8. Maltosyltransferase  4 units specific
   2 Alpha-maltose 1-phosphate => Glycogen 4 units linear glucan + 2 Phosphate  (cytosol)
   Genes: WP_079227261.1

Genes: WP_079227263.1, WP_079230020.1, WP_079227271.1, WP_079227266.1, WP_079227262.1, WP_079227261.1

Subsystem: Starch and sucrose metabolism